Cardiolipin Biosynthesis CL(i-13:0/i-13:0/i-15:0/a-13:0) (SMP0057369, PW058290)

Organism: Homo sapiens
Category: Disease

Description
Cardiolipin (CL) is an important component of the inner mitochondrial membrane where it constitutes about 20% of the total lipid composition. It is essential for the optimal function of numerous enzymes that are involved in mitochondrial energy metabolism. (Wikipedia) Cardiolipin biosynthesis occurs mainly in the mitochondria, but there also exists an alternative synthesis route for CDP-diacylglycerol that takes place in the endoplasmic reticulum. This second route may supplement this pathway. All membrane-localized enzymes are coloured dark green in the image. First, dihydroxyacetone phosphate (or glycerone phosphate) from glycolysis is used by the cytosolic enzyme glycerol-3-phosphate dehydrogenase [NAD(+)] to synthesize sn-glycerol 3-phosphate. Second, the mitochondrial outer membrane enzyme glycerol-3-phosphate acyltransferase esterifies an acyl-group to the sn-1 position of sn-glycerol 3-phosphate to form 1-acyl-sn-glycerol 3-phosphate (lysophosphatidic acid or LPA). Third, the enzyme 1-acyl-sn-glycerol-3-phosphate acyltransferase converts LPA into phosphatidic acid (PA or 1,2-diacyl-sn-glycerol 3-phosphate) by esterifying an acyl-group to the sn-2 position of the glycerol backbone. PA is then transferred to the inner mitochondrial membrane to continue cardiolipin synthesis. Fourth, magnesium-dependent phosphatidate cytidylyltransferase catalyzes the conversion of PA into CDP-diacylglycerol. Fifth, CDP-diacylglycerol--glycerol-3-phosphate 3-phosphatidyltransferase synthesizes phosphatidylglycerophosphate (PGP). Sixth, phosphatidylglycerophosphatase and protein-tyrosine phosphatase dephosphorylates PGP to form phosphatidylglycerol (PG). Last, cardiolipin synthase catalyzes the synthesis of cardiolipin by transferring a phosphatidyl group from a second CDP-diacylglycerol to PG. It requires a divalent metal cation cofactor. Newly synthesized cardiolipins undergo remodeling, a process carried out by the enzyme tafazzin. A mutated tafazzin gene disrupts this post-synthetic remodeling and causes Barth syndrome (BTHS), an X-linked human disease (PMID: 16973164). BTHS patients seem to lack acyl specificity and consequently, many potential cardiolipin species can exist (PMID: 16226238).

Proteins
Phosphatidate cytidylyltransferase 2 (CDS2, O95674); Cardiolipin synthase (CRLS1, Q9UJA2); CDP-diacylglycerol--glycerol-3-phosphate 3-phosphatidyltransferase, mitochondrial (PGS1, Q32NB8); Glycerol-3-phosphate acyltransferase 1, mitochondrial (GPAM, Q9HCL2); Glycerol-3-phosphate dehydrogenase [NAD(+)], cytoplasmic (GPD1, P21695); Phosphatidylglycerophosphatase and protein-tyrosine phosphatase 1 (PTPMT1, Q8WUK0); 1-acyl-sn-glycerol-3-phosphate acyltransferase epsilon (AGPAT5, Q9NUQ2)

Metabolites
CDP-DG(i-13:0/i-13:0); CDP-DG(i-15:0/a-13:0); CL(i-13:0/i-13:0/i-15:0/a-13:0); Coenzyme A; Cytidine monophosphate; Cytidine triphosphate; Dihydroxyacetone phosphate; Glycerol 3-phosphate; Hydrogen Ion; Isotridecanoyl-CoA; LPA(i-13:0/0:0); NAD; NADH; PA(i-13:0/i-13:0); PG(i-13:0/i-13:0); PGP(i-13:0/i-13:0); Phosphate; Pyrophosphate; Water

Steps
1. NADH + Dihydroxyacetone phosphate + Hydrogen Ion => NAD + Glycerol 3-phosphate; enzyme: Glycerol-3-phosphate dehydrogenase [NAD(+)], cytoplasmic (GPD1)
2. Isotridecanoyl-CoA + Glycerol 3-phosphate => Coenzyme A + LPA(i-13:0/0:0); enzyme: Glycerol-3-phosphate acyltransferase 1, mitochondrial (GPAM)
3. LPA(i-13:0/0:0) + Isotridecanoyl-CoA => Coenzyme A + PA(i-13:0/i-13:0); enzyme: 1-acyl-sn-glycerol-3-phosphate acyltransferase epsilon (AGPAT5)
4. Cytidine triphosphate + PA(i-13:0/i-13:0) => CDP-DG(i-13:0/i-13:0) + Pyrophosphate; enzyme: Phosphatidate cytidylyltransferase 2 (CDS2); EC 2.7.7.41
5. CDP-DG(i-13:0/i-13:0) + Glycerol 3-phosphate => Cytidine monophosphate + PGP(i-13:0/i-13:0); enzyme: CDP-diacylglycerol--glycerol-3-phosphate 3-phosphatidyltransferase, mitochondrial (PGS1); EC 2.7.8.5
6. Water + PGP(i-13:0/i-13:0) => Phosphate + PG(i-13:0/i-13:0); enzyme: Phosphatidylglycerophosphatase and protein-tyrosine phosphatase 1 (PTPMT1)
7. CDP-DG(i-15:0/a-13:0) + PG(i-13:0/i-13:0) => CL(i-13:0/i-13:0/i-15:0/a-13:0) + Cytidine monophosphate; enzyme: Cardiolipin synthase (CRLS1)

Linked pathways
Glycolysis via Dihydroxyacetone phosphate

References
PMID 16678169, PMID 21173190, PMID 22409430, PMID 18238778, PMID 16460752, PMID 24549054, PMID 7772607, PMID 14702039, PMID 17974005